One subsystem of Path2Models BMID000000141483, a genome-scale metabolic model of Streptococcus pyogenes serotype M12 (strain MGAS2096): 21 reactions and 22 genes.
The model assigns no subsystems; reactions are grouped by the KEGG pathway of their KEGG reaction, so a group may be only a fragment of its pathway. Arrows are two-way because the pipeline did not curate directions.

1. L-Glutamate:ammonia ligase (ADP-forming), EC 6.3.1.2
   H(+) + L-glutamine zwitterion + ADP + phosphate <=> NH4(+) + ATP + L-glutamate  (intracellular)
   Genes: MGAS2096_Spy1622 or MetaCyc_GH2N_1691_MONOMER
   KEGG R00253

2. ATP:L-glutamate 5-phosphotransferase, EC 2.7.2.11
   ATP + L-glutamate <=> L-gamma-glutamyl phosphate(2-) + ADP  (intracellular)
   Genes: MGAS2096_Spy1394 or MetaCyc_GH2N_1462_MONOMER
   KEGG R00239

3. L-glutamate-5-semialdehyde:NADP+ 5-oxidoreductase (phosphorylating), EC 1.2.1.41
   H(+) + L-gamma-glutamyl phosphate(2-) + NADPH <=> L-glutamic 5-semialdehyde zwitterion + NADP(+) + phosphate  (intracellular)
   Genes: MGAS2096_Spy1393 or MetaCyc_GH2N_1461_MONOMER
   KEGG R03313

4. R03314
   H(+) + H2O + (S)-1-pyrroline-5-carboxylate <=> L-glutamic 5-semialdehyde zwitterion  (intracellular)
   KEGG R03314

5. L-Proline:NADP+ 5-oxidoreductase, EC 1.5.1.2
   2 H(+) + (S)-1-pyrroline-5-carboxylate + NADPH <=> L-proline + NADP(+)  (intracellular)
   Genes: MGAS2096_Spy0099 or MetaCyc_GH2N_146_MONOMER
   KEGG R01251

6. trans-4-Hydroxy-L-proline:NADP+ 5-oxidoreductase, EC 1.5.1.12, 1.5.1.2
   H(+) + H(+) + NADPH + 1-pyrroline-3-hydroxy-5-carboxylate <=> NADP(+) + trans-4-hydroxy-L-proline zwitterion  (intracellular)
   Genes: MGAS2096_Spy0099
   KEGG R03293

7. trans-4-Hydroxy-L-proline:NAD+ 5-oxidoreductase, EC 1.5.1.12, 1.5.1.2
   H(+) + H(+) + NADH(2-) + 1-pyrroline-3-hydroxy-5-carboxylate <=> NAD(+) + trans-4-hydroxy-L-proline zwitterion  (intracellular)
   Genes: MGAS2096_Spy0099
   KEGG R03291

8. trans-4-Hydroxy-L-proline:(acceptor) oxidoreductase, EC 1.5.-.-, 1.5.1.12, 1.5.99.8
   H(+) + FADH2 + 1-pyrroline-3-hydroxy-5-carboxylate <=> trans-4-hydroxy-L-proline zwitterion + FAD  (intracellular)
   Genes: MGAS2096_Spy0099
   KEGG R03295

9. L-Proline:NAD+ 5-oxidoreductase, EC 1.5.1.2, 1.5.99.8
   H(+) + H(+) + NADH(2-) + (S)-1-pyrroline-5-carboxylate <=> L-proline + NAD(+)  (intracellular)
   Genes: MGAS2096_Spy0099
   KEGG R01248

10. L-glutamate:NAD+ oxidoreductase (deaminating), EC 1.4.1.2, 1.4.1.3, 1.4.1.4
   H2O + NAD(+) + L-glutamate <=> H(+) + NADH(2-) + NH4(+) + 2-oxoglutarate  (intracellular)
   KEGG R00243

11. ATP:carbamate phosphotransferase, EC 2.7.2.2
   2 H(+) + carbamoyl phosphate(2-) + ADP <=> CO(2) + NH4(+) + ATP  (intracellular)
   Genes: MGAS2096_Spy1289 or MetaCyc_GH2N_1345_MONOMER
   KEGG R00150

12. Carbon-dioxide:ammonia ligase (ADP-forming,carbamate-phosphorylating), EC 6.3.4.16
   3 H(+) + carbamoyl phosphate(2-) + 2 ADP + phosphate <=> CO(2) + NH4(+) + H2O + 2 ATP  (intracellular)
   Genes: MGAS2096_Spy1289
   KEGG R00149

13. 4-Guanidinobutanamide amidohydrolase, EC 3.5.1.4
   H2O + 4-guanidiniumylbutanamide(1+) <=> 4-guanidinobutanoic acid zwitterion + NH4(+)  (intracellular)
   Genes: MGAS2096_Spy0777 or MetaCyc_GH2N_830_MONOMER
   KEGG R03180

14. L-Arginine iminohydrolase, EC 3.5.3.15, 3.5.3.6
   H2O + L-argininium(1+) <=> NH4(+) + L-citrulline zwitterion  (intracellular)
   Genes: MGAS2096_Spy1294 or MetaCyc_GH2N_1350_MONOMER
   KEGG R00552

15. Carbamoyl-phosphate:L-ornithine carbamoyltransferase, EC 2.1.3.3
   H(+) + L-citrulline zwitterion + phosphate <=> L-ornithinium(1+) + carbamoyl phosphate(2-)  (intracellular)
   Genes: MGAS2096_Spy1292 or MetaCyc_GH2N_1348_MONOMER
   KEGG R01398

16. L-Arginine,NADPH:oxygen oxidoreductase (nitric-oxide-forming), EC 1.14.13.165, 1.14.13.39
   4 H2O + 2 L-citrulline zwitterion + 2 nitric oxide + 3 NADP(+) <=> H(+) + 4 dioxygen + 3 NADPH + 2 L-argininium(1+)  (intracellular)
   Genes: MGAS2096_Spy1294
   KEGG R00557

17. 2-(Nomega-L-arginino)succinate arginine-lyase (fumarate-forming), EC 4.3.2.1
   L-argininium(1+) + fumarate(2-) <=> (N(omega)-L-arginino)succinate(1-)  (intracellular)
   Genes: MetaCyc_GH2N_67_MONOMER
   KEGG R01086

18. L-Citrulline:L-aspartate ligase (AMP-forming), EC 6.3.4.5
   H(+) + diphosphate(3-) + AMP + (N(omega)-L-arginino)succinate(1-) <=> L-citrulline zwitterion + ATP + L-aspartate(1-)  (intracellular)
   KEGG R01954

19. L-Glutamine amidohydrolase, EC 1.4.1.13, 1.4.7.1, 3.5.1.2, 3.5.1.38, 4.3.3.6, 6.3.5.4, 6.3.5.5
   H2O + L-glutamine zwitterion <=> NH4(+) + L-glutamate  (intracellular)
   Genes: MGAS2096_Spy1622 or MetaCyc_GH2N_762_MONOMER or MetaCyc_GH2N_764_MONOMER
   KEGG R00256

20. L-proline:(acceptor) oxidoreductase, EC 1.5.99.8
   H(+) + AH2 + (S)-1-pyrroline-5-carboxylate <=> L-proline + an oxidized electron acceptor  (intracellular)
   Genes: MGAS2096_Spy0099
   KEGG R01253

21. D-4-Hydroxy-2-oxoglutarate glyoxylate-lyase, EC 4.1.1.3, 4.1.2.14, 4.1.3.16
   pyruvate + glyoxylate <=> D-4-hydroxy-2-oxoglutarate  (intracellular)
   Genes: MGAS2096_Spy0967 or MGAS2096_Spy0968 or MGAS2096_Spy0539
   KEGG R00471

Subsystem: Arginine and proline metabolism